# Inositol phosphate metabolism - Methanosarcina siciliae HI350
KEGG pathway msz00562
Organism: Methanosarcina siciliae HI350 (Prokaryotes > Archaea > Methanobacteriota > Methanosarcina)
Projected from a reference pathway through KEGG orthologs, so not all of it need apply to this organism.
Class: Metabolism > Carbohydrate metabolism

## Reactions
* 1D-myo-Inositol 3-phosphate => myo-Inositol. 1D-myo-Inositol 3-phosphate + H2O <=> myo-Inositol + Orthophosphate (R01187, EC 3.1.3.25). Catalysed by myo-inositol-1(or 4)-monophosphatase: MSSIH_2159.
* Inositol 1-phosphate => myo-Inositol. Inositol 1-phosphate + H2O <=> myo-Inositol + Orthophosphate (R01185, EC 3.1.3.25). Catalysed by myo-inositol-1(or 4)-monophosphatase: MSSIH_2159.
* Glycerone phosphate => D-Glyceraldehyde 3-phosphate. D-Glyceraldehyde 3-phosphate <=> Glycerone phosphate (R01015, EC 5.3.1.1). Catalysed by triosephosphate isomerase (TIM): MSSIH_0040.
* myo-Inositol 4-phosphate => myo-Inositol. myo-Inositol 4-phosphate + H2O <=> myo-Inositol + Orthophosphate (R01186, EC 3.1.3.25). Catalysed by myo-inositol-1(or 4)-monophosphatase: MSSIH_2159.
* D-Glucose 6-phosphate <=> 1D-myo-Inositol 3-phosphate (R07324, EC 5.5.1.4). Catalysed by myo-inositol-1-phosphate synthase: MSSIH_1853, MSSIH_3884.
